Glycerolipid metabolism in Companilactobacillus nodensis DSM 19682 = JCM 14932 = NBRC 107160
Subsystem of Lactobacillus nodensis DSM 19682 = JCM 14932 = NBRC 107160 (Tjmoutinho/Lactobacillus), a genome-scale metabolic model of Companilactobacillus nodensis DSM 19682 = JCM 14932 = NBRC 107160. It holds 4 reactions and 9 genes.
The model file names no subsystems; reactions are grouped by the subsystem or pathway that their identifiers have in BiGG, VMH, KEGG or MetaCyc, so a group may be only a fragment of its pathway.

- ATP + Glycerol ⇌ ADP + H+ + Glycerol-3-phosphate in the cytosol. ATP:glycerol 3-phosphotransferase (EC 2.7.1.30), encoded by 1423775_._5_._peg_._275 or 1423775_._5_._peg_._276.
- NAD + Glycerol ⇌ NADH + H+ + D-Glyceraldehyde in the cytosol. Glycerol:NAD+ oxidoreductase (EC 1.1.1.-, 1.1.1.1, 1.1.1.21), encoded by 1423775_._5_._peg_._1081 or 1423775_._5_._peg_._1885 or 1423775_._5_._peg_._1888 or 1423775_._5_._peg_._2509 or 1423775_._5_._peg_._743.
- NAD + 1,3-Propanediol ⇌ NADH + H+ + 3-Hydroxypropanal in the cytosol. propane-1,3-diol:NAD+ 1-oxidoreductase (EC 1.1.1.202), encoded by 1423775_._5_._peg_._1298 or 1423775_._5_._peg_._1298.
- H2O + DGDG ⇌ Galactose + MGDG in the cytosol. Digalactosyl-diacylglycerol galactohydrolase (EC 3.2.1.22), encoded by 1423775_._5_._peg_._1180.